Model Exported from COBRA Toolbox (emilpaulitz/PCM): MetaCyc:pentose phosphate pathway (non-oxidative branch) I
Organism: Arabidopsis thaliana
3 reactions and 12 genes.

1. D-Ribulose-5-phosphate 3-epimerase, EC 5.1.3.1
   Ribulose 5-phosphate ⇌ Xylulose 5-phosphate  (chloroplast)
   Genes: LOC110873843 or LOC110917722 or lcl_NC_035434.2_prot_XP_022017877.1_1405 or lcl_NC_035434.2_prot_XP_022017881.1_1406 or lcl_NC_035440.2_prot_XP_021978547.1_3632

2. D-Fructose 6-phosphate:D-glyceraldehyde-3-phosphate glycolaldehyde transferase, EC 2.2.1.1
   D-Fructose 6-phosphate + Glyceraldehyde 3-phosphate ⇌ 2 H+, proton + Xylulose 5-phosphate + Erythrose 4-phosphate  (chloroplast)
   Genes: LOC110872818 or LOC110915638 or lcl_NC_035438.2_prot_XP_022016059.1_711 or lcl_NC_035440.2_prot_XP_021977389.2_1784

3. sedoheptulose-7-phosphate:D-glyceraldehyde-3-phosphate glyceronetransferase, EC 2.2.1.2
   2 H+, proton + Glyceraldehyde 3-phosphate + Sedoheptulose 7-phosphate ⇌ D-Fructose 6-phosphate + Erythrose 4-phosphate  (chloroplast)
   Genes: lcl_NC_035438.2_prot_XP_021970105.1_1554 or lcl_NC_035438.2_prot_XP_035830392.1_1556 or lcl_NC_035449.2_prot_XP_022022415.1_961